A KEGG organism pathway
Organism: Trachemys scripta elegans (red-eared slider) (Eukaryotes > Animals > Reptiles > Testudines)
Genes are placed on KEGG's reference pathway by orthology. The organism may not use every step.

[Reaction sequence 1]
1) ADP => dADP. dADP + Thioredoxin disulfide + H2O <=> Thioredoxin + ADP (R02017, EC 1.17.4.1). Catalysed by ribonucleoside-diphosphate reductase subunit M1: RRM1 (117871366); ribonucleoside-diphosphate reductase subunit M2: RRM2B (117873724), RRM2 (117875299).
2) dADP <=> dATP. ATP + dADP <=> ADP + dATP (R01137, EC 2.7.4.6). Catalysed by nucleoside-diphosphate kinase: NME3 (117883631), NME4 (117883787), NME7 (117887253), 117887323, 117887325; adenylate/nucleoside-diphosphate kinase: AK9 (117875036).
3) New starting compound: GDP => dGDP. dGDP + Thioredoxin disulfide + H2O <=> GDP + Thioredoxin (R02019, EC 1.17.4.1). Catalysed by ribonucleoside-diphosphate reductase subunit M1: RRM1; ribonucleoside-diphosphate reductase subunit M2: RRM2B, RRM2.
4) dGDP <=> dGTP. ATP + dGDP <=> ADP + dGTP (R01857, EC 2.7.4.6). Catalysed by nucleoside-diphosphate kinase: NME3, NME4, NME7, 117887323, 117887325; adenylate/nucleoside-diphosphate kinase: AK9.
5) New starting compound: CDP => dCDP. dCDP + Thioredoxin disulfide + H2O <=> Thioredoxin + CDP (R02024, EC 1.17.4.1). Catalysed by ribonucleoside-diphosphate reductase subunit M1: RRM1; ribonucleoside-diphosphate reductase subunit M2: RRM2B, RRM2.
6) dCDP <=> dCTP. ATP + dCDP <=> ADP + dCTP (R02326, EC 2.7.4.6). Catalysed by nucleoside-diphosphate kinase: NME3, NME4, NME7, 117887323, 117887325; adenylate/nucleoside-diphosphate kinase: AK9.
7) New starting compound: UDP <=> dUDP. dUDP + Thioredoxin disulfide + H2O <=> Thioredoxin + UDP (R02018, EC 1.17.4.1). Catalysed by ribonucleoside-diphosphate reductase subunit M1: RRM1; ribonucleoside-diphosphate reductase subunit M2: RRM2B, RRM2.
8) dUDP <=> dUTP. ATP + dUDP <=> ADP + dUTP (R02331, EC 2.7.4.6). Catalysed by nucleoside-diphosphate kinase: NME3, NME4, NME7, 117887323, 117887325; adenylate/nucleoside-diphosphate kinase: AK9.

[Reaction sequence 2]
1) AMP => IMP. AMP + H2O <=> IMP + Ammonia (R00181, EC 3.5.4.6). Catalysed by AMP deaminase: AMPD2 (117876048), AMPD1 (117876528), AMPD3 (117877179).
2) IMP => Inosine. IMP + H2O <=> Inosine + Orthophosphate (R01126, EC 3.1.3.5). Catalysed by 5'-nucleotidase: NT5C1A (117868319), 117872813, 117872815, 117875323, 117877314, 117879124, NT5C2 (117880252), NT5M (117883978), NT5C (117887314); 5'-nucleotidase: NT5E (117875132).
3) From the substrate of step 1: AMP => Adenosine. AMP + H2O <=> Adenosine + Orthophosphate (R00183, EC 3.1.3.5). Catalysed by 5'-nucleotidase: NT5C1A, 117872813, 117872815, 117875323, 117877314, 117879124, NT5C2, NT5M, NT5C; 5'-nucleotidase: NT5E.
4) Adenosine => Inosine. Adenosine + H2O <=> Inosine + Ammonia (R01560, EC 3.5.4.4). Catalysed by purine-nucleoside/S-methyl-5'-thioadenosine phosphorylase / adenosine deaminase: LACC1 (117870940); adenosine deaminase CECR1: ADA2 (117882660).
5) Inosine <=> Hypoxanthine. Inosine + Orthophosphate <=> Hypoxanthine + alpha-D-Ribose 1-phosphate (R01863, EC 2.4.2.1). Catalysed by purine-nucleoside phosphorylase: PNP (117885340); purine-nucleoside/S-methyl-5'-thioadenosine phosphorylase / adenosine deaminase: LACC1.
6) Hypoxanthine => Xanthine. Hypoxanthine + NAD+ + H2O <=> Xanthine + NADH + H+ (R01768, EC 1.17.1.4). Catalysed by xanthine dehydrogenase/oxidase: XDH (117874524). Alternatively: Hypoxanthine + Oxygen + H2O <=> Xanthine + Hydrogen peroxide (R01769, EC 1.17.3.2). Catalysed by xanthine dehydrogenase/oxidase: XDH.
7) Xanthine => Urate. Xanthine + NAD+ + H2O <=> Urate + NADH + H+ (R02103, EC 1.17.1.4). Catalysed by xanthine dehydrogenase/oxidase: XDH. Alternatively: Xanthine + H2O + Oxygen <=> Urate + Hydrogen peroxide (R02107, EC 1.17.3.2). Catalysed by xanthine dehydrogenase/oxidase: XDH.

[Reaction sequence 3]
1) UDP <=> dUDP. Reaction R02018 (RRM1, RRM2B, RRM2), as in step 7 of reaction sequence 1.
2) dUDP <=> dUTP. Reaction R02331 (NME3, NME4, NME7, 117887323, 117887325, AK9), as in step 8 of reaction sequence 1.
3) dUTP => dUMP. dUTP + H2O <=> dUMP + Diphosphate (R02100, EC 3.6.1.23). Catalysed by dUTP diphosphatase: DUT (117884244).
4) dUMP => dTMP. dUMP + 5,10-Methylenetetrahydrofolate <=> Dihydrofolate + dTMP (R02101, EC 2.1.1.45). Catalysed by thymidylate synthase: TYMS (117873391).
5) dTMP => dTDP. ATP + dTMP <=> ADP + dTDP (R02094, EC 2.7.4.9). Catalysed by dTMP kinase: DTYMK (117882535).
6) dTDP <=> dTTP. ATP + dTDP <=> ADP + dTTP (R02093, EC 2.7.4.6). Catalysed by nucleoside-diphosphate kinase: NME3, NME4, NME7, 117887323, 117887325; adenylate/nucleoside-diphosphate kinase: AK9.

[Reaction sequence 4]
1) IMP => N6-(1,2-Dicarboxyethyl)-AMP. GTP + IMP + L-Aspartate <=> GDP + Orthophosphate + N6-(1,2-Dicarboxyethyl)-AMP (R01135, EC 6.3.4.4). Catalysed by adenylosuccinate synthase: ADSS2 (117874662), ADSS1 (117876092), 117880748.
2) N6-(1,2-Dicarboxyethyl)-AMP => AMP. N6-(1,2-Dicarboxyethyl)-AMP <=> Fumarate + AMP (R01083, EC 4.3.2.2). Catalysed by adenylosuccinate lyase: ADSL (117880152).
3) AMP <=> ADP. ATP + AMP <=> 2 ADP (R00127, EC 2.7.4.3). Catalysed by adenylate kinase: AK8 (117867141), AK2 (117868274), 117873713, AK7 (117876162), AK5 (117881412), AK4 (117881626), 117888715, AK1 (117889517); adenylate kinase: AK6 (117879004); adenylate/nucleoside-diphosphate kinase: AK9. Alternatively: Nucleoside triphosphate + AMP <=> NDP + ADP (R00333, EC 2.7.4.10). Catalysed by nucleoside-triphosphate--adenylate kinase: AK3 (117878697).
4) ADP <=> ATP. ATP + NDP <=> ADP + Nucleoside triphosphate (R00331, EC 2.7.4.6). Catalysed by nucleoside-diphosphate kinase: NME3, NME4, NME7, 117887323, 117887325; adenylate/nucleoside-diphosphate kinase: AK9.

[Reaction sequence 5]
1) IMP => Xanthosine 5'-phosphate. IMP + NAD+ + H2O <=> Xanthosine 5'-phosphate + NADH + H+ (R01130, EC 1.1.1.205). Catalysed by IMP dehydrogenase: IMPDH1 (117873718), IMPDH2 (117880409).
2) Xanthosine 5'-phosphate => GMP. ATP + Xanthosine 5'-phosphate + Ammonia <=> AMP + Diphosphate + GMP (R01230, EC 6.3.5.2). Catalysed by GMP synthase (glutamine-hydrolysing): GMPS (117882474). Alternatively: ATP + Xanthosine 5'-phosphate + L-Glutamine + H2O <=> AMP + Diphosphate + GMP + L-Glutamate (R01231, EC 6.3.5.2). Catalysed by GMP synthase (glutamine-hydrolysing): GMPS.
3) GMP <=> GDP. ATP + GMP <=> ADP + GDP (R00332, EC 2.7.4.8). Catalysed by guanylate kinase: GUK1 (117873940).
4) GDP <=> GTP. ATP + GDP <=> ADP + GTP (R00330, EC 2.7.4.6). Catalysed by nucleoside-diphosphate kinase: NME3, NME4, NME7, 117887323, 117887325; adenylate/nucleoside-diphosphate kinase: AK9.

[Reaction sequence 6]
1) UMP <=> UDP. ATP + UMP <=> ADP + UDP (R00158, EC 2.7.4.14). Catalysed by UMP-CMP kinase: CMPK1 (117881819); UMP-CMP kinase 2, mitochondrial: CMPK2 (117875278).
2) UDP <=> UTP. ATP + UDP <=> ADP + UTP (R00156, EC 2.7.4.6). Catalysed by nucleoside-diphosphate kinase: NME3, NME4, NME7, 117887323, 117887325; adenylate/nucleoside-diphosphate kinase: AK9.
3) UTP => CTP. ATP + UTP + Ammonia <=> ADP + Orthophosphate + CTP (R00571, EC 6.3.4.2). Catalysed by CTP synthase: CTPS1 (117868280), CTPS2 (117869393). Alternatively: ATP + UTP + L-Glutamine + H2O <=> ADP + Orthophosphate + CTP + L-Glutamate (R00573, EC 6.3.4.2). Catalysed by CTP synthase: CTPS1, CTPS2.
4) CTP <=> CDP. ATP + CDP <=> ADP + CTP (R00570, EC 2.7.4.6). Catalysed by nucleoside-diphosphate kinase: NME3, NME4, NME7, 117887323, 117887325; adenylate/nucleoside-diphosphate kinase: AK9.

[Reaction sequence 7]
1) GMP => Guanosine. GMP + H2O <=> Guanosine + Orthophosphate (R01227, EC 3.1.3.5). Catalysed by 5'-nucleotidase: NT5C1A, 117872813, 117872815, 117875323, 117877314, 117879124, NT5C2, NT5M, NT5C; 5'-nucleotidase: NT5E.
2) Guanosine <=> Guanine. Guanosine + Orthophosphate <=> Guanine + alpha-D-Ribose 1-phosphate (R02147, EC 2.4.2.1). Catalysed by purine-nucleoside phosphorylase: PNP; purine-nucleoside/S-methyl-5'-thioadenosine phosphorylase / adenosine deaminase: LACC1.
3) Guanine => Xanthine. Guanine + H2O <=> Xanthine + Ammonia (R01676, EC 3.5.4.3). Catalysed by guanine deaminase: GDA (117879563).
4) Xanthine => Urate. Reaction R02103 (XDH), as in step 7 of reaction sequence 2. Alternatively: Reaction R02107 (XDH), as in step 7 of reaction sequence 2.

[Further reactions]
* ADP => AMP. ADP + H2O <=> AMP + Orthophosphate (R00122, EC 3.6.1.5). Catalysed by apyrase: ENTPD8 (117867219), 117867263, ENTPD3 (117872435), ENTPD1 (117880167), 117889439.
* Adenine <=> AMP. AMP + Diphosphate <=> Adenine + 5-Phospho-alpha-D-ribose 1-diphosphate (R00190, EC 2.4.2.7). Catalysed by adenine phosphoribosyltransferase: APRT (117886563).
* Hypoxanthine => IMP. IMP + Diphosphate <=> Hypoxanthine + 5-Phospho-alpha-D-ribose 1-diphosphate (R01132, EC 2.4.2.8). Catalysed by hypoxanthine phosphoribosyltransferase: 117886750.
* GDP => GMP. GDP + H2O <=> GMP + Orthophosphate (R00328, EC 3.6.1.5, 3.6.1.6). Catalysed by apyrase: ENTPD8, 117867263, ENTPD3, ENTPD1, 117889439; ectonucleoside triphosphate diphosphohydrolase 5/6: ENTPD6 (117874112), ENTPD5 (117876409); soluble calcium-activated nucleotidase 1: CANT1 (117887638); ectonucleoside triphosphate diphosphohydrolase 4: ENTPD4 (117872955).
* GMP => IMP. IMP + Ammonia + NADP+ <=> GMP + NADPH + H+ (R01134, EC 1.7.1.7). Catalysed by GMP reductase: GMPR (117873221).
* Deoxyguanosine => dGMP. ATP + Deoxyguanosine <=> ADP + dGMP (R01967, EC 2.7.1.113). Catalysed by deoxycitidine/deoxyadenosine/deoxyguanosine kinase: DCK (117878441); deoxyguanosine kinase: DGUOK (117872888).
* dGMP => Deoxyguanosine. dGMP + H2O <=> Deoxyguanosine + Orthophosphate (R01968, EC 3.1.3.5, 3.1.3.89). Catalysed by 5'-nucleotidase: NT5C1A, 117872813, 117872815, 117875323, 117877314, 117879124, NT5C2, NT5M, NT5C; 5'-deoxynucleotidase: HDDC2 (117874967); 5'-nucleotidase: NT5E.
* Deoxyguanosine <=> Guanine. Deoxyguanosine + Orthophosphate <=> Guanine + 2-Deoxy-D-ribose 1-phosphate (R01969, EC 2.4.2.1). Catalysed by purine-nucleoside phosphorylase: PNP.
* Guanine => GMP. GMP + Diphosphate <=> Guanine + 5-Phospho-alpha-D-ribose 1-diphosphate (R01229, EC 2.4.2.8). Catalysed by hypoxanthine phosphoribosyltransferase: 117886750.
* dGMP <=> dGDP. ATP + dGMP <=> ADP + dGDP (R02090, EC 2.7.4.8). Catalysed by guanylate kinase: GUK1.
* CDP => CMP. CDP + H2O <=> CMP + Orthophosphate (R00514, EC 3.6.1.5). Catalysed by apyrase: ENTPD8, 117867263, ENTPD3, ENTPD1, 117889439.
* UMP => Uridine. UMP + H2O <=> Uridine + Orthophosphate (R00963, EC 3.1.3.5). Catalysed by 5'-nucleotidase: NT5C1A, 117872813, 117872815, 117875323, 117877314, 117879124, NT5C2, NT5M, NT5C; 5'-nucleotidase: NT5E.
* Uridine => UMP. ATP + Uridine <=> ADP + UMP (R00964, EC 2.7.1.48). Catalysed by uridine kinase: UCK2 (117881235), UCKL1 (117885761), UCK1 (117889372).
* Uridine => UMP. GTP + Uridine <=> GDP + UMP (R00968, EC 2.7.1.48). Catalysed by uridine kinase: UCK2, UCKL1, UCK1.
* Uridine <=> Uracil. Uridine + Orthophosphate <=> Uracil + alpha-D-Ribose 1-phosphate (R01876, EC 2.4.2.3). Catalysed by uridine phosphorylase: UPP1 (117872646), UPP2 (117884797).
* CMP => Cytidine. CMP + H2O <=> Cytidine + Orthophosphate (R00511, EC 3.1.3.5, 3.1.3.91). Catalysed by 5'-nucleotidase: NT5C1A, 117872813, 117872815, 117875323, 117877314, 117879124, NT5C2, NT5M, NT5C; 5'-nucleotidase: NT5E; 7-methylguanosine nucleotidase: NT5C3B (117869218), NT5C3A (117872556).
* Cytidine => CMP. ATP + Cytidine <=> ADP + CMP (R00513, EC 2.7.1.48). Catalysed by uridine kinase: UCK2, UCKL1, UCK1.
* CMP <=> CDP. ATP + CMP <=> ADP + CDP (R00512, EC 2.7.4.14). Catalysed by UMP-CMP kinase: CMPK1; UMP-CMP kinase 2, mitochondrial: CMPK2.
* Cytidine => CMP. GTP + Cytidine <=> GDP + CMP (R00517, EC 2.7.1.48). Catalysed by uridine kinase: UCK2, UCKL1, UCK1.
* Cytidine => Uridine. Cytidine + H2O <=> Uridine + Ammonia (R01878, EC 3.5.4.5). Catalysed by cytidine deaminase: CDA (117867820).
* dCMP => dUMP. dCMP + H2O <=> dUMP + Ammonia (R01663, EC 3.5.4.12). Catalysed by dCMP deaminase: DCTD (117878262).
* dUMP => dUDP. ATP + dUMP <=> ADP + dUDP (R02098, EC 2.7.4.9). Catalysed by dTMP kinase: DTYMK.
* dUMP => Deoxyuridine. dUMP + H2O <=> Deoxyuridine + Orthophosphate (R02102, EC 3.1.3.5, 3.1.3.89). Catalysed by 5'-nucleotidase: NT5C1A, 117872813, 117872815, 117875323, 117877314, 117879124, NT5C2, NT5M, NT5C; 5'-deoxynucleotidase: HDDC2; 5'-nucleotidase: NT5E.
* Deoxyuridine => dUMP. ATP + Deoxyuridine <=> ADP + dUMP (R02099, EC 2.7.1.21). Catalysed by thymidine kinase: TK2 (117886554), TK1 (117887430).
* dCMP => Deoxycytidine. dCMP + H2O <=> Deoxycytidine + Orthophosphate (R01664, EC 3.1.3.5, 3.1.3.89). Catalysed by 5'-nucleotidase: NT5C1A, 117872813, 117872815, 117875323, 117877314, 117879124, NT5C2, NT5M, NT5C; 5'-deoxynucleotidase: HDDC2; 5'-nucleotidase: NT5E.
* Deoxycytidine => dCMP. ATP + Deoxycytidine <=> ADP + dCMP (R01666, EC 2.7.1.74). Catalysed by deoxycitidine/deoxyadenosine/deoxyguanosine kinase: DCK.
* dCMP <=> dCDP. ATP + dCMP <=> ADP + dCDP (R01665, EC 2.7.4.14). Catalysed by UMP-CMP kinase: CMPK1; UMP-CMP kinase 2, mitochondrial: CMPK2.
* Deoxycytidine => Deoxyuridine. Deoxycytidine + H2O <=> Deoxyuridine + Ammonia (R02485, EC 3.5.4.5). Catalysed by cytidine deaminase: CDA.
* dTMP => Thymidine. dTMP + H2O <=> Thymidine + Orthophosphate (R01569, EC 3.1.3.5, 3.1.3.89). Catalysed by 5'-nucleotidase: NT5C1A, 117872813, 117872815, 117875323, 117877314, 117879124, NT5C2, NT5M, NT5C; 5'-deoxynucleotidase: HDDC2; 5'-nucleotidase: NT5E.
* Thymidine => dTMP. ATP + Thymidine <=> ADP + dTMP (R01567, EC 2.7.1.21). Catalysed by thymidine kinase: TK2, TK1.
* Thymidine <=> Thymine. Thymidine + Orthophosphate <=> Thymine + 2-Deoxy-D-ribose 1-phosphate (R01570, EC 2.4.2.4). Catalysed by thymidine phosphorylase: TYMP (117873554).
* dTDP => dTMP. dTDP + H2O <=> dTMP + Orthophosphate (R02092, EC 3.6.1.5). Catalysed by apyrase: ENTPD8, 117867263, ENTPD3, ENTPD1, 117889439.
* dTTP => dTDP. dTTP + H2O <=> dTDP + Orthophosphate (R02095, EC 3.6.1.5). Catalysed by apyrase: ENTPD8, 117867263, ENTPD3, ENTPD1, 117889439.
* dTTP => dTMP. dTTP + H2O <=> dTMP + Diphosphate (R11323, EC 3.6.1.9, 3.6.1.-). Catalysed by ectonucleotide pyrophosphatase/phosphodiesterase family member 1/3: ENPP1 (117874933), ENPP3 (117874934); putative bifunctional nucleoside triphosphate pyrophosphatase / methyltransferase: ASMTL (117870450).
* Adenosine <=> AMP. ATP + Adenosine <=> ADP + AMP (R00185, EC 2.7.1.20). Catalysed by adenosine kinase: ADK (117879934).
* Adenosine <=> Adenine. Adenosine + Orthophosphate <=> Adenine + alpha-D-Ribose 1-phosphate (R01561, EC 2.4.2.1). Catalysed by purine-nucleoside phosphorylase: PNP; purine-nucleoside/S-methyl-5'-thioadenosine phosphorylase / adenosine deaminase: LACC1.
* Xanthine => Xanthosine 5'-phosphate. Xanthosine 5'-phosphate + Diphosphate <=> Xanthine + 5-Phospho-alpha-D-ribose 1-diphosphate (R02142, EC 2.4.2.8). Catalysed by hypoxanthine phosphoribosyltransferase: 117886750.
* Xanthosine 5'-phosphate => Xanthosine. Xanthosine 5'-phosphate + H2O <=> Xanthosine + Orthophosphate (R02719, EC 3.1.3.5). Catalysed by 5'-nucleotidase: NT5C1A, 117872813, 117872815, 117875323, 117877314, 117879124, NT5C2, NT5M, NT5C; 5'-nucleotidase: NT5E.
* Xanthosine <=> Xanthine. Xanthosine + Orthophosphate <=> Xanthine + alpha-D-Ribose 1-phosphate (R02297, EC 2.4.2.1). Catalysed by purine-nucleoside phosphorylase: PNP.
* ATP => ADP. ATP + H2O <=> ADP + Orthophosphate (R00086, EC 3.6.1.15, 3.6.1.5, 3.6.1.-). Catalysed by adenosinetriphosphatase: ENTPD2 (117867164); apyrase: ENTPD8, 117867263, ENTPD3, ENTPD1, 117889439; nucleoside-triphosphatase: NTPCR (117874708).
* ATP => AMP. ATP + H2O <=> AMP + Diphosphate (R00087, EC 3.6.1.9). Catalysed by ectonucleotide pyrophosphatase/phosphodiesterase family member 1/3: ENPP1, ENPP3.
* GTP => GDP. GTP + H2O <=> GDP + Orthophosphate (R00335, EC 3.6.1.5). Catalysed by apyrase: ENTPD8, 117867263, ENTPD3, ENTPD1, 117889439.
* GTP => GMP. GTP + H2O <=> GMP + Diphosphate (R00426, EC 3.6.1.9). Catalysed by ectonucleotide pyrophosphatase/phosphodiesterase family member 1/3: ENPP1, ENPP3.
* UTP => UDP. UTP + H2O <=> UDP + Orthophosphate (R00159, EC 3.6.1.5). Catalysed by apyrase: ENTPD8, 117867263, ENTPD3, ENTPD1, 117889439.
* UTP => UMP. UTP + H2O <=> UMP + Diphosphate (R00662, EC 3.6.1.9, 3.6.1.-). Catalysed by ectonucleotide pyrophosphatase/phosphodiesterase family member 1/3: ENPP1, ENPP3; putative bifunctional nucleoside triphosphate pyrophosphatase / methyltransferase: ASMTL.
* CTP => CMP. CTP + H2O <=> CMP + Diphosphate (R00515, EC 3.6.1.9, 3.6.1.-). Catalysed by ectonucleotide pyrophosphatase/phosphodiesterase family member 1/3: ENPP1, ENPP3; putative bifunctional nucleoside triphosphate pyrophosphatase / methyltransferase: ASMTL.
* CTP => CDP. CTP + H2O <=> CDP + Orthophosphate (R00569, EC 3.6.1.5). Catalysed by apyrase: ENTPD8, 117867263, ENTPD3, ENTPD1, 117889439.
* XTP => Xanthosine 5'-phosphate. XTP + H2O <=> Xanthosine 5'-phosphate + Diphosphate (R02720, EC 3.6.1.66). Catalysed by XTP/dITP diphosphohydrolase: ITPA (117876301).
* dIDP <=> dITP. ATP + dIDP <=> ADP + dITP (R03530, EC 2.7.4.6). Catalysed by nucleoside-diphosphate kinase: NME3, NME4, NME7, 117887323, 117887325; adenylate/nucleoside-diphosphate kinase: AK9.
* dITP => 2'-Deoxyinosine 5'-phosphate. dITP + H2O <=> 2'-Deoxyinosine 5'-phosphate + Diphosphate (R03531, EC 3.6.1.66). Catalysed by XTP/dITP diphosphohydrolase: ITPA.
* 2'-Deoxyinosine 5'-phosphate => Deoxyinosine. 2'-Deoxyinosine 5'-phosphate + H2O <=> Deoxyinosine + Orthophosphate (R12958, EC 3.1.3.5, 3.1.3.89). Catalysed by 5'-nucleotidase: NT5C1A, 117872813, 117872815, 117875323, 117877314, 117879124, NT5C2, NT5M, NT5C; 5'-deoxynucleotidase: HDDC2; 5'-nucleotidase: NT5E.
* Deoxyinosine <=> Hypoxanthine. Deoxyinosine + Orthophosphate <=> Hypoxanthine + 2-Deoxy-D-ribose 1-phosphate (R02748, EC 2.4.2.1). Catalysed by purine-nucleoside phosphorylase: PNP.
* ITP => IDP. ITP + H2O <=> IDP + Orthophosphate (R00719, EC 3.6.1.5). Catalysed by apyrase: ENTPD8, 117867263, ENTPD3, ENTPD1, 117889439.
* IDP <=> ITP. ATP + IDP <=> ADP + ITP (R00722, EC 2.7.4.6). Catalysed by nucleoside-diphosphate kinase: NME3, NME4, NME7, 117887323, 117887325; adenylate/nucleoside-diphosphate kinase: AK9.
* IDP => IMP. IDP + H2O <=> IMP + Orthophosphate (R00961, EC 3.6.1.5, 3.6.1.6). Catalysed by apyrase: ENTPD8, 117867263, ENTPD3, ENTPD1, 117889439; ectonucleoside triphosphate diphosphohydrolase 5/6: ENTPD6, ENTPD5; soluble calcium-activated nucleotidase 1: CANT1; ectonucleoside triphosphate diphosphohydrolase 4: ENTPD4.
* dAMP <=> dADP. ATP + dAMP <=> ADP + dADP (R01547, EC 2.7.4.3). Catalysed by adenylate kinase: AK8, AK2, 117873713, AK7, AK5, AK4, 117888715, AK1; adenylate kinase: AK6; adenylate/nucleoside-diphosphate kinase: AK9.
* dAMP => Deoxyadenosine. dAMP + H2O <=> Deoxyadenosine + Orthophosphate (R02088, EC 3.1.3.5, 3.1.3.89). Catalysed by 5'-nucleotidase: NT5C1A, 117872813, 117872815, 117875323, 117877314, 117879124, NT5C2, NT5M, NT5C; 5'-deoxynucleotidase: HDDC2; 5'-nucleotidase: NT5E.
* Deoxyadenosine => dAMP. ATP + Deoxyadenosine <=> ADP + dAMP (R02089, EC 2.7.1.76). Catalysed by deoxycitidine/deoxyadenosine/deoxyguanosine kinase: DCK.
* Deoxyadenosine => Deoxyinosine. Deoxyadenosine + H2O <=> Deoxyinosine + Ammonia (R02556, EC 3.5.4.4). Catalysed by adenosine deaminase CECR1: ADA2.
* Deoxyadenosine <=> Adenine. Deoxyadenosine + Orthophosphate <=> Adenine + 2-Deoxy-D-ribose 1-phosphate (R02557, EC 2.4.2.1). Catalysed by purine-nucleoside phosphorylase: PNP.

This pathway is Nucleotide metabolism - Trachemys scripta elegans (red-eared slider).
KEGG pathway tst01232
Class: Pathway map

[Modules complete in this genome]
* Adenine ribonucleotide biosynthesis, IMP => ADP,ATP (M00049)
* Guanine ribonucleotide biosynthesis, IMP => GDP,GTP (M00050)
* Pyrimidine ribonucleotide biosynthesis, UMP => UDP/UTP,CDP/CTP (M00052)
* Deoxyribonucleotide biosynthesis, ADP/GDP/CDP/UDP => dATP/dGTP/dCTP/dUTP (M00053)
* Pyrimidine deoxyribonucleotide biosynthesis, UDP => dTTP (M00938)
* Guanine ribonucleotide degradation, GMP => Urate (M00959)
* Adenine ribonucleotide degradation, AMP => Urate (M00958)
